# Metabolic pathways - Pseudodesulfovibrio indicus (part 2 of 4)
KEGG pathway dej01100
Organism: Pseudodesulfovibrio indicus (Prokaryotes > Bacteria > Thermodesulfobacteriota > Pseudodesulfovibrio)
Derived from the reference map by orthology, which does not show that the pathway is active here.
Only part of this genome's gene assignments is listed here.

## Lysine biosynthesis, succinyl-DAP pathway, aspartate => lysine (module M00016, partly present)
2. 4-Phospho-L-aspartate <=> L-Aspartate 4-semialdehyde. Reaction R02291 (AWY79_10820), as in step 2 of module M00527.
3. L-Aspartate 4-semialdehyde <=> (2S,4S)-4-Hydroxy-2,3,4,5-tetrahydrodipicolinate. Reaction R10147 (AWY79_11720), as in step 3 of module M00527.
4. (2S,4S)-4-Hydroxy-2,3,4,5-tetrahydrodipicolinate <=> 2,3,4,5-Tetrahydrodipicolinate. Reaction R04198 (AWY79_13000), as in step 4 of module M00527. Alternatively: Reaction R04199 (AWY79_13000), as in step 4 of module M00527.
5. 2,3,4,5-Tetrahydrodipicolinate <=> N-Succinyl-2-L-amino-6-oxoheptanedioate. Reaction R04365.
6. N-Succinyl-2-L-amino-6-oxoheptanedioate <=> N-Succinyl-LL-2,6-diaminoheptanedioate. N-Succinyl-LL-2,6-diaminoheptanedioate + 2-Oxoglutarate <=> N-Succinyl-2-L-amino-6-oxoheptanedioate + L-Glutamate (R04475, EC 2.6.1.17). Catalysed by acetylornithine/N-succinyldiaminopimelate aminotransferase: AWY79_01795, AWY79_11895.
7. N-Succinyl-LL-2,6-diaminoheptanedioate <=> LL-2,6-Diaminoheptanedioate. N-Succinyl-LL-2,6-diaminoheptanedioate + H2O <=> Succinate + LL-2,6-Diaminoheptanedioate (R02734, EC 3.5.1.18). Catalysed by succinyl-diaminopimelate desuccinylase: AWY79_11765, AWY79_16260.
8. LL-2,6-Diaminoheptanedioate <=> meso-2,6-Diaminoheptanedioate. Reaction R02735 (AWY79_00955), as in step 6 of module M00527.
9. meso-2,6-Diaminoheptanedioate <=> L-Lysine. Reaction R00451 (AWY79_12005), as in step 7 of module M00527.

## Histidine biosynthesis, PRPP => histidine (module M00026, partly present)
1. 5-Phospho-alpha-D-ribose 1-diphosphate <=> 1-(5-Phospho-D-ribosyl)-ATP. 1-(5-Phospho-D-ribosyl)-ATP + Diphosphate <=> ATP + 5-Phospho-alpha-D-ribose 1-diphosphate (R01071, EC 2.4.2.17). Catalysed by ATP phosphoribosyltransferase: AWY79_01595.
2. 1-(5-Phospho-D-ribosyl)-ATP <=> Phosphoribosyl-AMP. Reaction R04035.
3. Phosphoribosyl-AMP <=> 5-(5-Phospho-D-ribosylaminoformimino)-1-(5-phosphoribosyl)-imidazole-4-carboxamide. Phosphoribosyl-AMP + H2O <=> 5-(5-Phospho-D-ribosylaminoformimino)-1-(5-phosphoribosyl)-imidazole-4-carboxamide (R04037, EC 3.5.4.19). Catalysed by phosphoribosyl-AMP cyclohydrolase: AWY79_01600.
4. 5-(5-Phospho-D-ribosylaminoformimino)-1-(5-phosphoribosyl)-imidazole-4-carboxamide <=> N-(5'-Phospho-D-1'-ribulosylformimino)-5-amino-1-(5''-phospho-D-ribosyl)-4-imidazolecarboxamide (R04640, EC 5.3.1.16). Catalysed by phosphoribosylformimino-5-aminoimidazole carboxamide ribotide isomerase: AWY79_15120.
5. N-(5'-Phospho-D-1'-ribulosylformimino)-5-amino-1-(5''-phospho-D-ribosyl)-4-imidazolecarboxamide <=> D-erythro-1-(Imidazol-4-yl)glycerol 3-phosphate. N-(5'-Phospho-D-1'-ribulosylformimino)-5-amino-1-(5''-phospho-D-ribosyl)-4-imidazolecarboxamide + L-Glutamine <=> D-erythro-1-(Imidazol-4-yl)glycerol 3-phosphate + 1-(5'-Phosphoribosyl)-5-amino-4-imidazolecarboxamide + L-Glutamate (R04558, EC 4.3.2.10). Catalysed by imidazole glycerol-phosphate synthase subunit HisF: AWY79_10345, AWY79_11135; imidazole glycerol-phosphate synthase subunit HisH: AWY79_10340, AWY79_11140.
6. D-erythro-1-(Imidazol-4-yl)glycerol 3-phosphate <=> 3-(Imidazol-4-yl)-2-oxopropyl phosphate. D-erythro-1-(Imidazol-4-yl)glycerol 3-phosphate <=> 3-(Imidazol-4-yl)-2-oxopropyl phosphate + H2O (R03457, EC 4.2.1.19). Catalysed by imidazoleglycerol-phosphate dehydratase: AWY79_15130.
7. 3-(Imidazol-4-yl)-2-oxopropyl phosphate <=> L-Histidinol phosphate. L-Histidinol phosphate + 2-Oxoglutarate <=> 3-(Imidazol-4-yl)-2-oxopropyl phosphate + L-Glutamate (R03243, EC 2.6.1.9). Catalysed by histidinol-phosphate aminotransferase: AWY79_04275.
8. L-Histidinol phosphate <=> L-Histidinol. Reaction R03013.
9. L-Histidinol <=> L-Histidinal. L-Histidinol + NAD+ <=> L-Histidinal + NADH + H+ (R03012, EC 1.1.1.23). Catalysed by histidinol dehydrogenase: AWY79_09745.
10. L-Histidinal <=> L-Histidine. L-Histidinal + H2O + NAD+ <=> L-Histidine + NADH + H+ (R01163, EC 1.1.1.23). Catalysed by histidinol dehydrogenase: AWY79_09745.

## Deoxyribonucleotide biosynthesis, ADP/GDP/CDP/UDP => dATP/dGTP/dCTP/dUTP (module M00053, partly present)
1. ADP <=> dADP. dADP + Thioredoxin disulfide + H2O <=> Thioredoxin + ADP (R02017, EC 1.17.4.1). Catalysed by ribonucleoside-diphosphate reductase alpha chain: AWY79_00745.
2. dADP <=> dATP. ATP + dADP <=> ADP + dATP (R01137, EC 2.7.4.6). Catalysed by nucleoside-diphosphate kinase: AWY79_11835.
3. New starting compound: GDP <=> dGDP. dGDP + Thioredoxin disulfide + H2O <=> GDP + Thioredoxin (R02019, EC 1.17.4.1). Catalysed by ribonucleoside-diphosphate reductase alpha chain: AWY79_00745.
4. dGDP <=> dGTP. ATP + dGDP <=> ADP + dGTP (R01857, EC 2.7.4.6). Catalysed by nucleoside-diphosphate kinase: AWY79_11835.
5. New starting compound: CDP <=> dCDP. dCDP + Thioredoxin disulfide + H2O <=> Thioredoxin + CDP (R02024, EC 1.17.4.1). Catalysed by ribonucleoside-diphosphate reductase alpha chain: AWY79_00745.
6. dCDP <=> dCTP. ATP + dCDP <=> ADP + dCTP (R02326, EC 2.7.4.6). Catalysed by nucleoside-diphosphate kinase: AWY79_11835.
7. New starting compound: UDP <=> dUDP. dUDP + Thioredoxin disulfide + H2O <=> Thioredoxin + UDP (R02018, EC 1.17.4.1). Catalysed by ribonucleoside-diphosphate reductase alpha chain: AWY79_00745.
8. dUDP <=> dUTP. ATP + dUDP <=> ADP + dUTP (R02331, EC 2.7.4.6). Catalysed by nucleoside-diphosphate kinase: AWY79_11835.

## Methionine biosynthesis, aspartate => homoserine => methionine (module M00017, partly present)
1. L-Aspartate <=> 4-Phospho-L-aspartate. Reaction R00480 (AWY79_12640), as in step 1 of module M00527.
2. 4-Phospho-L-aspartate <=> L-Aspartate 4-semialdehyde. Reaction R02291 (AWY79_10820), as in step 2 of module M00527.
3. L-Aspartate 4-semialdehyde <=> L-Homoserine. Reaction R01773 (AWY79_11475), as in step 3 of module M00018. Alternatively: Reaction R01775 (AWY79_11475), as in step 3 of module M00018.
4. L-Homoserine <=> O-Succinyl-L-homoserine. Succinyl-CoA + L-Homoserine <=> CoA + O-Succinyl-L-homoserine (R01777, EC 2.3.1.46). Catalysed by homoserine O-acetyltransferase/O-succinyltransferase: metX (AWY79_01780).
5. O-Succinyl-L-homoserine <=> L-Cystathionine. O-Succinyl-L-homoserine + L-Cysteine <=> L-Cystathionine + Succinate (R03260, EC 2.5.1.48). Catalysed by cystathionine gamma-synthase: AWY79_03740.
6. From the product of step 3: L-Homoserine <=> O-Phospho-L-homoserine. Reaction R01771 (AWY79_04975), as in step 4 of module M00018.
7. O-Phospho-L-homoserine <=> L-Cystathionine. Reaction R13363.
8. L-Cystathionine <=> L-Homocysteine. Reaction R01286.
9. L-Homocysteine <=> L-Methionine. Reaction R00946 or R04405.

## Cobalamin biosynthesis, cobyrinate a,c-diamide => cobalamin (module M00122, partly present)
1. Cob(II)yrinate a,c diamide <=> Adenosyl cobyrinate a,c diamide. Reaction R12184.
2. Adenosyl cobyrinate a,c diamide <=> Adenosyl cobyrinate hexaamide. Adenosyl cobyrinate a,c diamide + 4 L-Glutamine + 4 ATP + 4 H2O <=> Adenosyl cobyrinate hexaamide + 4 L-Glutamate + 4 Orthophosphate + 4 ADP (R05225, EC 6.3.5.10). Catalysed by adenosylcobyric acid synthase: AWY79_05470.
3. Adenosyl cobyrinate hexaamide <=> Adenosyl cobinamide. ATP + Adenosyl cobyrinate hexaamide + (R)-1-Aminopropan-2-ol <=> ADP + Orthophosphate + Adenosyl cobinamide (R07302, EC 6.3.1.10). Catalysed by adenosylcobinamide-phosphate synthase: AWY79_11825.
4. Adenosyl cobinamide <=> Adenosyl cobinamide phosphate. Adenosyl cobinamide + ATP <=> Adenosyl cobinamide phosphate + ADP (R05221, EC 2.7.1.156). Catalysed by adenosylcobinamide kinase / adenosylcobinamide-phosphate guanylyltransferase: AWY79_08220. Alternatively: Adenosyl cobinamide + GTP <=> Adenosyl cobinamide phosphate + GDP (R06558, EC 2.7.1.156). Catalysed by adenosylcobinamide kinase / adenosylcobinamide-phosphate guanylyltransferase: AWY79_08220.
Alternative to steps 3-4: Adenosyl cobyrinate hexaamide <=> Adenosyl cobinamide phosphate. Adenosyl cobyrinate hexaamide + D-1-Aminopropan-2-ol O-phosphate + ATP <=> Adenosyl cobinamide phosphate + ADP + Orthophosphate (R06529, EC 6.3.1.10). Catalysed by adenosylcobinamide-phosphate synthase: AWY79_11825.
5. Adenosyl cobinamide phosphate <=> Adenosine-GDP-cobinamide. Adenosyl cobinamide phosphate + GTP <=> Adenosine-GDP-cobinamide + Diphosphate (R05222, EC 2.7.7.62). Catalysed by adenosylcobinamide kinase / adenosylcobinamide-phosphate guanylyltransferase: AWY79_08220.
6. New starting compound: Dimethylbenzimidazole <=> N1-(5-Phospho-alpha-D-ribosyl)-5,6-dimethylbenzimidazole. Nicotinate D-ribonucleotide + Dimethylbenzimidazole <=> Nicotinate + N1-(5-Phospho-alpha-D-ribosyl)-5,6-dimethylbenzimidazole + H+ (R04148, EC 2.4.2.21). Catalysed by nicotinate-nucleotide--dimethylbenzimidazole phosphoribosyltransferase: AWY79_05560.
7. N1-(5-Phospho-alpha-D-ribosyl)-5,6-dimethylbenzimidazole <=> alpha-Ribazole. Reaction R04594.
8. Adenosine-GDP-cobinamide + alpha-Ribazole <=> Cobamide coenzyme. Reaction R05223.

## Reductive pentose phosphate cycle (Calvin cycle) (module M00165, partly present)
1. CO2 + D-Ribulose 1,5-bisphosphate <=> 3-Phospho-D-glycerate. Reaction R00024.
2. 3-Phospho-D-glycerate <=> 3-Phospho-D-glyceroyl phosphate. Reaction R01512 (pgk), as in step 7 of module M00001.
3. 3-Phospho-D-glyceroyl phosphate <=> D-Glyceraldehyde 3-phosphate. Reaction R01061 (AWY79_12650), as in step 6 of module M00001.
4. D-Glyceraldehyde 3-phosphate <=> Glycerone phosphate. Reaction R01015 (AWY79_12100), as in step 5 of module M00001.
5. D-Glyceraldehyde 3-phosphate + Glycerone phosphate <=> D-Fructose 1,6-bisphosphate. Reaction R01068 (AWY79_06140, AWY79_03685, AWY79_10300, AWY79_15685), as in step 4 of module M00001.
6. D-Fructose 1,6-bisphosphate <=> D-Fructose 6-phosphate. D-Fructose 1,6-bisphosphate + H2O <=> D-Fructose 6-phosphate + Orthophosphate (R00762, EC 3.1.3.11). Catalysed by fructose-1,6-bisphosphatase II: AWY79_01710; fructose-1,6-bisphosphatase I: AWY79_13105.
7. D-Fructose 6-phosphate + D-Glyceraldehyde 3-phosphate <=> D-Erythrose 4-phosphate + D-Xylulose 5-phosphate. Reaction R01067.
8. D-Erythrose 4-phosphate + Glycerone phosphate <=> Sedoheptulose 1,7-bisphosphate. Sedoheptulose 1,7-bisphosphate <=> Glycerone phosphate + D-Erythrose 4-phosphate (R01829, EC 4.1.2.13). Catalysed by fructose-bisphosphate aldolase, class II: AWY79_06140; fructose-bisphosphate aldolase, class I: AWY79_03685.
9. From the product of step 7: D-Erythrose 4-phosphate + D-Fructose 6-phosphate <=> Sedoheptulose 7-phosphate + D-Glyceraldehyde 3-phosphate. Reaction R08575.
10. From the product of step 8: Sedoheptulose 1,7-bisphosphate <=> Sedoheptulose 7-phosphate. Reaction R01845.
11. Sedoheptulose 7-phosphate + D-Glyceraldehyde 3-phosphate <=> D-Ribose 5-phosphate + D-Xylulose 5-phosphate. Reaction R01641.
12. D-Ribose 5-phosphate <=> D-Ribulose 5-phosphate (R01056, EC 5.3.1.6). Catalysed by ribose 5-phosphate isomerase B: AWY79_01700.
13. From the product of step 11: D-Xylulose 5-phosphate <=> D-Ribulose 5-phosphate. Reaction R01529.
14. D-Ribulose 5-phosphate <=> D-Ribulose 1,5-bisphosphate. Reaction R01523.

## CDP-Tyv biosynthesis, Glc-1P => CDP-Par => CDP-Tyv (module M01029, partly present)
1. D-Glucose 1-phosphate <=> CDP-glucose. CTP + D-Glucose 1-phosphate <=> Diphosphate + CDP-glucose (R00956, EC 2.7.7.33). Catalysed by glucose-1-phosphate cytidylyltransferase: AWY79_09620.
2. CDP-glucose <=> CDP-4-dehydro-6-deoxy-D-glucose. CDP-glucose <=> CDP-4-dehydro-6-deoxy-D-glucose + H2O (R02426, EC 4.2.1.45). Catalysed by CDP-glucose 4,6-dehydratase: AWY79_09615.
3. CDP-4-dehydro-6-deoxy-D-glucose <=> CDP-4-dehydro-3,6-dideoxy-D-glucose. CDP-4-dehydro-3,6-dideoxy-D-glucose + NAD+ + H2O <=> CDP-4-dehydro-6-deoxy-D-glucose + NADH + H+ (R03391, EC 1.17.1.1). Catalysed by CDP-4-dehydro-6-deoxyglucose reductase, E1: AWY79_09605. Alternatively: CDP-4-dehydro-3,6-dideoxy-D-glucose + NADP+ + H2O <=> CDP-4-dehydro-6-deoxy-D-glucose + NADPH + H+ (R03392, EC 1.17.1.1). Catalysed by CDP-4-dehydro-6-deoxyglucose reductase, E1: AWY79_09605.
4. CDP-4-dehydro-3,6-dideoxy-D-glucose <=> CDP-3,6-dideoxy-D-glucose. Reaction R04265.
5. CDP-3,6-dideoxy-D-glucose <=> CDP-3,6-dideoxy-D-mannose (R04266, EC 5.1.3.10). Catalysed by CDP-paratose 2-epimerase: AWY79_10410.

## Pyrimidine ribonucleotide biosynthesis, UMP => UDP/UTP,CDP/CTP (module M00052, partly present)
1. UMP <=> UDP. Reaction R00158.
2. UDP <=> UTP. ATP + UDP <=> ADP + UTP (R00156, EC 2.7.4.6). Catalysed by nucleoside-diphosphate kinase: AWY79_11835.
3. UTP <=> CTP. ATP + UTP + Ammonia <=> ADP + Orthophosphate + CTP (R00571, EC 6.3.4.2). Catalysed by CTP synthase: pyrG (AWY79_11640). Alternatively: ATP + UTP + L-Glutamine + H2O <=> ADP + Orthophosphate + CTP + L-Glutamate (R00573, EC 6.3.4.2). Catalysed by CTP synthase: pyrG.
4. CTP <=> CDP. ATP + CDP <=> ADP + CTP (R00570, EC 2.7.4.6). Catalysed by nucleoside-diphosphate kinase: AWY79_11835.

## Adenine ribonucleotide degradation, AMP => Urate (module M00958, partly present)
1. AMP <=> IMP. Reaction R00181.
2. IMP <=> Inosine. IMP + H2O <=> Inosine + Orthophosphate (R01126, EC 3.1.3.5). Catalysed by 5'/3'-nucleotidase: AWY79_12655; 5'-nucleotidase / UDP-sugar diphosphatase: AWY79_17270.
3. From the substrate of step 1: AMP <=> Adenosine. AMP + H2O <=> Adenosine + Orthophosphate (R00183, EC 3.1.3.5). Catalysed by 5'/3'-nucleotidase: AWY79_12655; 5'-nucleotidase / UDP-sugar diphosphatase: AWY79_17270.
4. Adenosine <=> Inosine. Adenosine + H2O <=> Inosine + Ammonia (R01560, EC 3.5.4.4). Catalysed by purine-nucleoside/S-methyl-5'-thioadenosine phosphorylase / adenosine deaminase: AWY79_01100.
5. Inosine <=> Hypoxanthine. Inosine + Orthophosphate <=> Hypoxanthine + alpha-D-Ribose 1-phosphate (R01863, EC 2.4.2.1). Catalysed by purine-nucleoside phosphorylase: AWY79_13760; purine-nucleoside/S-methyl-5'-thioadenosine phosphorylase / adenosine deaminase: AWY79_01100; purine/pyrimidine-nucleoside phosphorylase: AWY79_17260.
6. Hypoxanthine <=> Xanthine. Reaction R01768 or R01769.
7. Xanthine <=> Urate. Reaction R02103 or R02107.

## GABA (gamma-Aminobutyrate) shunt (module M00027, partly present)
1. L-Glutamate <=> 4-Aminobutanoate. Reaction R00261.
2. 4-Aminobutanoate <=> Succinate semialdehyde. 4-Aminobutanoate + 2-Oxoglutarate <=> Succinate semialdehyde + L-Glutamate (R01648, EC 2.6.1.19). Catalysed by 4-aminobutyrate aminotransferase / (S)-3-amino-2-methylpropionate transaminase / 5-aminovalerate transaminase: AWY79_08785.
3. Succinate semialdehyde <=> Succinate. Succinate semialdehyde + NAD+ + H2O <=> Succinate + NADH + H+ (R00713, EC 1.2.1.16). Catalysed by succinate-semialdehyde dehydrogenase / glutarate-semialdehyde dehydrogenase: AWY79_08005. Alternatively: Succinate semialdehyde + NADP+ + H2O <=> Succinate + NADPH + H+ (R00714, EC 1.2.1.16, 1.2.1.79). Catalysed by succinate-semialdehyde dehydrogenase / glutarate-semialdehyde dehydrogenase: AWY79_08005.

## Thiamine biosynthesis, archaea, AIR (+ NAD+) => TMP/TPP (module M00896, partly present)
1. Glycine + NAD+ <=> ADP-5-ethyl-4-methylthiazole-2-carboxylate. Reaction R12026.
2. ADP-5-ethyl-4-methylthiazole-2-carboxylate <=> 2-(2-Carboxy-4-methylthiazol-5-yl)ethyl phosphate. Reaction R10711.
3. New starting compound: Aminoimidazole ribotide <=> 4-Amino-2-methyl-5-(phosphooxymethyl)pyrimidine. Reaction R03472.
4. 4-Amino-2-methyl-5-(phosphooxymethyl)pyrimidine <=> 4-Amino-5-hydroxymethyl-2-methylpyrimidine diphosphate. Reaction R04509 (AWY79_13195), as in step 3 of module M00899.
5. 4-Amino-5-hydroxymethyl-2-methylpyrimidine diphosphate + 2-(2-Carboxy-4-methylthiazol-5-yl)ethyl phosphate <=> Thiamin monophosphate. 4-Amino-5-hydroxymethyl-2-methylpyrimidine diphosphate + 2-(2-Carboxy-4-methylthiazol-5-yl)ethyl phosphate <=> Thiamin monophosphate + Diphosphate + CO2 (R10712, EC 2.5.1.3). Catalysed by hydroxymethylpyrimidine kinase / phosphomethylpyrimidine kinase / thiamine-phosphate diphosphorylase: AWY79_13195.
6. Thiamin monophosphate <=> Thiamin diphosphate. ATP + Thiamin monophosphate <=> ADP + Thiamin diphosphate (R00617, EC 2.7.4.16). Catalysed by thiamine-monophosphate kinase: AWY79_12770.

## UDP-ManNAc3NAcA biosynthesis, UDP-GlcNAc => UDP-ManNAc3NAcA (module M01035, partly present)
1. UDP-N-acetyl-alpha-D-glucosamine <=> UDP-N-acetyl-2-amino-2-deoxy-D-glucuronate. UDP-N-acetyl-alpha-D-glucosamine + 2 NAD+ + H2O <=> UDP-N-acetyl-2-amino-2-deoxy-D-glucuronate + 2 NADH + 2 H+ (R00421, EC 1.1.1.136). Catalysed by UDP-N-acetyl-D-glucosamine/UDP-N-acetyl-D-galactosamine dehydrogenase: AWY79_05190.
2. UDP-N-acetyl-2-amino-2-deoxy-D-glucuronate <=> UDP-2-acetamido-2-deoxy-alpha-D-ribo-hex-3-uluronate. Reaction R10140.
3. UDP-2-acetamido-2-deoxy-alpha-D-ribo-hex-3-uluronate <=> UDP-2-acetamido-3-amino-2,3-dideoxy-alpha-D-glucuronate. UDP-2-acetamido-2-deoxy-alpha-D-ribo-hex-3-uluronate + L-Glutamate <=> UDP-2-acetamido-3-amino-2,3-dideoxy-alpha-D-glucuronate + 2-Oxoglutarate (R10141, EC 2.6.1.98). Catalysed by UDP-2-acetamido-2-deoxy-ribo-hexuluronate aminotransferase: AWY79_17880.
4. UDP-2-acetamido-3-amino-2,3-dideoxy-alpha-D-glucuronate <=> UDP-2,3-diacetamido-2,3-dideoxy-alpha-D-glucuronate. Acetyl-CoA + UDP-2-acetamido-3-amino-2,3-dideoxy-alpha-D-glucuronate <=> CoA + UDP-2,3-diacetamido-2,3-dideoxy-alpha-D-glucuronate (R10100, EC 2.3.1.201). Catalysed by UDP-2-acetamido-3-amino-2,3-dideoxy-glucuronate N-acetyltransferase: AWY79_02575.
5. UDP-2,3-diacetamido-2,3-dideoxy-alpha-D-glucuronate <=> UDP-2,3-diacetamido-2,3-dideoxy-alpha-D-mannuronate. Reaction R09600.

## Serine biosynthesis, glycerate-3P => serine (module M00020, partly present)
1. 3-Phospho-D-glycerate <=> 3-Phosphonooxypyruvate. 3-Phospho-D-glycerate + NAD+ <=> 3-Phosphonooxypyruvate + NADH + H+ (R01513, EC 1.1.1.95). Catalysed by D-3-phosphoglycerate dehydrogenase / 2-oxoglutarate reductase: AWY79_08365.
2. 3-Phosphonooxypyruvate <=> O-Phospho-L-serine. Reaction R04173.
3. O-Phospho-L-serine <=> L-Serine. O-Phospho-L-serine + H2O <=> L-Serine + Orthophosphate (R00582, EC 3.1.3.3). Catalysed by phosphoserine phosphatase: AWY79_04600.

## Dissimilatory sulfate reduction, sulfate => H2S (module M00596, partly present)
1. Sulfate <=> Adenylyl sulfate. ATP + Sulfate <=> Diphosphate + Adenylyl sulfate (R00529, EC 2.7.7.4). Catalysed by sulfate adenylyltransferase: sat (AWY79_04190), AWY79_13965.
2. Adenylyl sulfate <=> Sulfite. AMP + Sulfite + FAD <=> Adenylyl sulfate + FADH2 (R08553, EC 1.8.99.2). Catalysed by adenylylsulfate reductase, subunit A: AWY79_04200; adenylylsulfate reductase, subunit B: AWY79_04195.
3. Sulfite <=> Protein-trisulfide. Reaction R00861.
4. Protein-trisulfide <=> Hydrogen sulfide. Reaction R13227.

## Glycogen degradation, glycogen => glucose-6P (module M00855, partly present)
1. Starch <=> D-Glucose 1-phosphate. Starch + Orthophosphate <=> Amylose + D-Glucose 1-phosphate (R02111, EC 2.4.1.1). Catalysed by glycogen phosphorylase/synthase: AWY79_16365.
2. D-Glucose 1-phosphate <=> D-Glucose 6-phosphate (R08639, EC 5.4.2.2). Catalysed by phosphomannomutase / phosphoglucomutase: AWY79_07460.

## Guanine ribonucleotide degradation, GMP => Urate (module M00959, partly present)
1. GMP <=> Guanosine. GMP + H2O <=> Guanosine + Orthophosphate (R01227, EC 3.1.3.5). Catalysed by 5'/3'-nucleotidase: AWY79_12655; 5'-nucleotidase / UDP-sugar diphosphatase: AWY79_17270.
2. Guanosine <=> Guanine. Guanosine + Orthophosphate <=> Guanine + alpha-D-Ribose 1-phosphate (R02147, EC 2.4.2.1). Catalysed by purine-nucleoside phosphorylase: AWY79_13760; purine-nucleoside/S-methyl-5'-thioadenosine phosphorylase / adenosine deaminase: AWY79_01100; purine/pyrimidine-nucleoside phosphorylase: AWY79_17260.
3. Guanine <=> Xanthine. Reaction R01676.
4. Xanthine <=> Urate. Reaction R02103 or R02107.

## Further reactions
Acetyl-[acyl-carrier protein] + Malonyl-[acyl-carrier protein] <=> Acetoacetyl-[acp]. Acetyl-[acyl-carrier protein] + Malonyl-[acyl-carrier protein] <=> Acetoacetyl-[acp] + CO2 + Acyl-carrier protein (R04355, EC 2.3.1.179). Catalysed by 3-oxoacyl-[acyl-carrier-protein] synthase II: AWY79_05800.
Butyryl-[acp] + Malonyl-[acyl-carrier protein] <=> 3-Oxohexanoyl-[acp]. Butyryl-[acp] + Malonyl-[acyl-carrier protein] <=> 3-Oxohexanoyl-[acp] + CO2 + Acyl-carrier protein (R04952, EC 2.3.1.179). Catalysed by 3-oxoacyl-[acyl-carrier-protein] synthase II: AWY79_05800.
Hexanoyl-[acp] + Malonyl-[acyl-carrier protein] <=> 3-Oxooctanoyl-[acp]. Hexanoyl-[acp] + Malonyl-[acyl-carrier protein] <=> 3-Oxooctanoyl-[acp] + CO2 + Acyl-carrier protein (R04957, EC 2.3.1.179). Catalysed by 3-oxoacyl-[acyl-carrier-protein] synthase II: AWY79_05800.
Octanoyl-[acp] + Malonyl-[acyl-carrier protein] <=> 3-Oxodecanoyl-[acp]. Octanoyl-[acp] + Malonyl-[acyl-carrier protein] <=> 3-Oxodecanoyl-[acp] + CO2 + Acyl-carrier protein (R04960, EC 2.3.1.179). Catalysed by 3-oxoacyl-[acyl-carrier-protein] synthase II: AWY79_05800.
Decanoyl-[acp] + Malonyl-[acyl-carrier protein] <=> 3-Oxododecanoyl-[acp]. Decanoyl-[acp] + Malonyl-[acyl-carrier protein] <=> 3-Oxododecanoyl-[acp] + CO2 + Acyl-carrier protein (R04963, EC 2.3.1.179). Catalysed by 3-oxoacyl-[acyl-carrier-protein] synthase II: AWY79_05800.
Dodecanoyl-[acyl-carrier protein] + Malonyl-[acyl-carrier protein] <=> 3-Oxotetradecanoyl-[acp]. Dodecanoyl-[acyl-carrier protein] + Malonyl-[acyl-carrier protein] <=> 3-Oxotetradecanoyl-[acp] + CO2 + Acyl-carrier protein (R04726, EC 2.3.1.179). Catalysed by 3-oxoacyl-[acyl-carrier-protein] synthase II: AWY79_05800.
Tetradecanoyl-[acp] + Malonyl-[acyl-carrier protein] <=> 3-Oxohexadecanoyl-[acp]. Tetradecanoyl-[acp] + Malonyl-[acyl-carrier protein] <=> 3-Oxohexadecanoyl-[acp] + CO2 + Acyl-carrier protein (R04968, EC 2.3.1.179). Catalysed by 3-oxoacyl-[acyl-carrier-protein] synthase II: AWY79_05800.
Acetyl-CoA <=> Malonyl-CoA. ATP + Acetyl-CoA + HCO3- <=> ADP + Orthophosphate + Malonyl-CoA (R00742, EC 6.4.1.2). Catalysed by acetyl-CoA carboxylase carboxyl transferase subunit alpha: AWY79_11535.
3-Oxopropanoate <=> 3-Hydroxypropanoate. 3-Hydroxypropanoate + NADP+ <=> 3-Oxopropanoate + NADPH + H+ (R09289, EC 1.1.1.-). Catalysed by 3-hydroxy acid dehydrogenase / malonic semialdehyde reductase: AWY79_04235.
2-Oxoglutarate + Acetyl-CoA <=> (R)-2-Hydroxybutane-1,2,4-tricarboxylate. Acetyl-CoA + H2O + 2-Oxoglutarate <=> (R)-2-Hydroxybutane-1,2,4-tricarboxylate + CoA (R00271, EC 2.3.3.14). Catalysed by homocitrate synthase NifV: AWY79_07525.
2-Oxoglutarate <=> L-Glutamate. L-Glutamate + NADP+ + H2O <=> 2-Oxoglutarate + Ammonia + NADPH + H+ (R00248, EC 1.4.1.13). Catalysed by glutamate synthase (NADPH) large chain: AWY79_10505.
GTP <=> Formamidopyrimidine nucleoside triphosphate. GTP + H2O <=> Formamidopyrimidine nucleoside triphosphate (R00428, EC 3.5.4.16). Catalysed by GTP cyclohydrolase IB: AWY79_14170.
Formamidopyrimidine nucleoside triphosphate <=> 2,5-Diaminopyrimidine nucleoside triphosphate. Formamidopyrimidine nucleoside triphosphate + H2O <=> 2,5-Diaminopyrimidine nucleoside triphosphate + Formate (R05046, EC 3.5.4.16). Catalysed by GTP cyclohydrolase IB: AWY79_14170.
2,5-Diaminopyrimidine nucleoside triphosphate <=> 2,5-Diamino-6-(5'-triphosphoryl-3',4'-trihydroxy-2'-oxopentyl)-amino-4-oxopyrimidine (R05048, EC 3.5.4.16). Catalysed by GTP cyclohydrolase IB: AWY79_14170.
2,5-Diamino-6-(5'-triphosphoryl-3',4'-trihydroxy-2'-oxopentyl)-amino-4-oxopyrimidine <=> 7,8-Dihydroneopterin 3'-triphosphate. 7,8-Dihydroneopterin 3'-triphosphate + H2O <=> 2,5-Diamino-6-(5'-triphosphoryl-3',4'-trihydroxy-2'-oxopentyl)-amino-4-oxopyrimidine (R04639, EC 3.5.4.16). Catalysed by GTP cyclohydrolase IB: AWY79_14170.
Dihydropteroate <=> Dihydrofolate. ATP + Dihydropteroate + L-Glutamate <=> ADP + Orthophosphate + Dihydrofolate (R02237, EC 6.3.2.12, 6.3.2.17). Catalysed by dihydrofolate synthase / folylpolyglutamate synthase: AWY79_09365.
5'-Methylthioadenosine <=> S-Methyl-5-thio-D-ribose 1-phosphate. 5'-Methylthioadenosine + Orthophosphate <=> Adenine + S-Methyl-5-thio-D-ribose 1-phosphate (R01402, EC 2.4.2.28). Catalysed by 5'-methylthioadenosine phosphorylase: AWY79_11780; purine-nucleoside/S-methyl-5'-thioadenosine phosphorylase / adenosine deaminase: AWY79_01100.
S-Methyl-5-thio-D-ribose 1-phosphate <=> S-Methyl-5-thio-D-ribulose 1-phosphate (R04420, EC 5.3.1.23). Catalysed by methylthioribose-1-phosphate isomerase: mtnA (AWY79_13985).
Uroporphyrinogen III <=> Precorrin 2. 2 S-Adenosyl-L-methionine + Uroporphyrinogen III <=> 2 S-Adenosyl-L-homocysteine + Precorrin 2 (R03194, EC 2.1.1.107). Catalysed by uroporphyrinogen III methyltransferase / synthase: AWY79_04810.
Cobalt-sirohydrochlorin <=> Cobalt-factor III. Cobalt-sirohydrochlorin + S-Adenosyl-L-methionine <=> Cobalt-factor III + S-Adenosyl-L-homocysteine (R05808, EC 2.1.1.151). Catalysed by precorrin-2/cobalt-factor-2 C20-methyltransferase: AWY79_14915.
Cobalt-precorrin 4 <=> Cobalt-precorrin 5A. Cobalt-precorrin 4 + S-Adenosyl-L-methionine <=> Cobalt-precorrin 5A + S-Adenosyl-L-homocysteine (R05810, EC 2.1.1.271). Catalysed by precorrin-4/cobalt-precorrin-4 C11-methyltransferase: cbiF (AWY79_04830).
Cobyrinate <=> Cob(II)yrinate a,c diamide. Cobyrinate + 2 L-Glutamine + 2 ATP + 2 H2O <=> Cob(II)yrinate a,c diamide + 2 L-Glutamate + 2 ADP + 2 Orthophosphate (R05815, EC 6.3.5.11). Catalysed by cobyrinic acid a,c-diamide synthase: AWY79_04755.
Pyruvate <=> (S)-2-Acetolactate. (S)-2-Acetolactate + CO2 <=> 2 Pyruvate (R00226, EC 2.2.1.6). Catalysed by acetolactate synthase I/II/III large subunit: AWY79_12390, AWY79_12845; acetolactate synthase I/III small subunit: AWY79_03150, AWY79_12385, AWY79_12840.
3-Methyl-2-oxobutanoic acid <=> L-Valine. L-Valine + 2-Oxoglutarate <=> 3-Methyl-2-oxobutanoic acid + L-Glutamate (R01214, EC 2.6.1.42). Catalysed by branched-chain amino acid aminotransferase: AWY79_10825, AWY79_11485.
2-Oxobutanoate <=> (S)-2-Aceto-2-hydroxybutanoate. Pyruvate + 2-Oxobutanoate <=> (S)-2-Aceto-2-hydroxybutanoate + CO2 (R08648, EC 2.2.1.6). Catalysed by acetolactate synthase I/II/III large subunit: AWY79_12390, AWY79_12845; acetolactate synthase I/III small subunit: AWY79_03150, AWY79_12385, AWY79_12840.
(S)-3-Methyl-2-oxopentanoic acid <=> L-Isoleucine. L-Isoleucine + 2-Oxoglutarate <=> (S)-3-Methyl-2-oxopentanoic acid + L-Glutamate (R02199, EC 2.6.1.42). Catalysed by branched-chain amino acid aminotransferase: AWY79_10825, AWY79_11485.
5-Aminopentanoate <=> 5-Oxopentanoate. 5-Aminopentanoate + 2-Oxoglutarate <=> 5-Oxopentanoate + L-Glutamate (R02274, EC 2.6.1.48). Catalysed by 4-aminobutyrate aminotransferase / (S)-3-amino-2-methylpropionate transaminase / 5-aminovalerate transaminase: AWY79_08785.
5-Oxopentanoate <=> Glutarate. 5-Oxopentanoate + NAD+ + H2O <=> Glutarate + NADH + H+ (R02401, EC 1.2.1.20). Catalysed by succinate-semialdehyde dehydrogenase / glutarate-semialdehyde dehydrogenase: AWY79_08005.
Precorrin 2 <=> Precorrin 3A. S-Adenosyl-L-methionine + Precorrin 2 <=> S-Adenosyl-L-homocysteine + Precorrin 3A + H+ (R03948, EC 2.1.1.130). Catalysed by precorrin-2/cobalt-factor-2 C20-methyltransferase: AWY79_14915.
Precorrin 4 <=> Precorrin 5. S-Adenosyl-L-methionine + Precorrin 4 <=> S-Adenosyl-L-homocysteine + Precorrin 5 (R05181, EC 2.1.1.133). Catalysed by precorrin-4/cobalt-precorrin-4 C11-methyltransferase: cbiF.
